Purine metabolism - Azotobacter vinelandii CA6
KEGG pathway avd00230
Organism: Azotobacter vinelandii CA6 (Prokaryotes > Bacteria > other Gammaproteobacteria > Azotobacter)
The steps and any description are KEGG's general ones. This genome's genes are matched to them by orthology.
Class: Metabolism > Nucleotide metabolism

De novo purine biosynthesis, PRPP + glutamine => IMP (module M00048, complete in this genome):
1) 5-Phospho-alpha-D-ribose 1-diphosphate + L-Glutamine => 5-Phosphoribosylamine. 5-Phosphoribosylamine + Diphosphate + L-Glutamate <=> L-Glutamine + 5-Phospho-alpha-D-ribose 1-diphosphate + H2O (R01072, EC 2.4.2.14). Catalysed by amidophosphoribosyltransferase: purF (AvCA6_34150).
2) 5-Phosphoribosylamine => 5'-Phosphoribosylglycinamide. ATP + 5-Phosphoribosylamine + Glycine <=> ADP + Orthophosphate + 5'-Phosphoribosylglycinamide (R04144, EC 6.3.4.13). Catalysed by phosphoribosylamine---glycine ligase: purD (AvCA6_06880).
3) 5'-Phosphoribosylglycinamide => 5'-Phosphoribosyl-N-formylglycinamide. 10-Formyltetrahydrofolate + 5'-Phosphoribosylglycinamide <=> Tetrahydrofolate + 5'-Phosphoribosyl-N-formylglycinamide (R04325, EC 2.1.2.2). Catalysed by phosphoribosylglycinamide formyltransferase 1: purN (AvCA6_36900). Alternatively: Formate + ATP + 5'-Phosphoribosylglycinamide <=> ADP + Orthophosphate + 5'-Phosphoribosyl-N-formylglycinamide (R06974, EC 6.3.1.21). Catalysed by phosphoribosylglycinamide formyltransferase 2: purT (AvCA6_39610).
4) 5'-Phosphoribosyl-N-formylglycinamide => 2-(Formamido)-N1-(5'-phosphoribosyl)acetamidine. ATP + 5'-Phosphoribosyl-N-formylglycinamide + L-Glutamine + H2O <=> ADP + Orthophosphate + 2-(Formamido)-N1-(5'-phosphoribosyl)acetamidine + L-Glutamate (R04463, EC 6.3.5.3). Catalysed by phosphoribosylformylglycinamidine synthase: purL (AvCA6_39660).
5) 2-(Formamido)-N1-(5'-phosphoribosyl)acetamidine => Aminoimidazole ribotide. ATP + 2-(Formamido)-N1-(5'-phosphoribosyl)acetamidine <=> ADP + Orthophosphate + Aminoimidazole ribotide (R04208, EC 6.3.3.1). Catalysed by phosphoribosylformylglycinamidine cyclo-ligase: purM (AvCA6_36890).
6) Aminoimidazole ribotide => 5-Carboxyamino-1-(5-phospho-D-ribosyl)imidazole. ATP + Aminoimidazole ribotide + HCO3- <=> ADP + Orthophosphate + 5-Carboxyamino-1-(5-phospho-D-ribosyl)imidazole (R07404, EC 6.3.4.18). Catalysed by 5-(carboxyamino)imidazole ribonucleotide synthase: purK (AvCA6_01200).
7) 5-Carboxyamino-1-(5-phospho-D-ribosyl)imidazole <=> 1-(5-Phospho-D-ribosyl)-5-amino-4-imidazolecarboxylate (R07405, EC 5.4.99.18). Catalysed by 5-(carboxyamino)imidazole ribonucleotide mutase: purE (AvCA6_01190).
8) 1-(5-Phospho-D-ribosyl)-5-amino-4-imidazolecarboxylate <=> 1-(5'-Phosphoribosyl)-5-amino-4-(N-succinocarboxamide)-imidazole. ATP + 1-(5-Phospho-D-ribosyl)-5-amino-4-imidazolecarboxylate + L-Aspartate <=> ADP + Orthophosphate + 1-(5'-Phosphoribosyl)-5-amino-4-(N-succinocarboxamide)-imidazole (R04591, EC 6.3.2.6). Catalysed by phosphoribosylaminoimidazole-succinocarboxamide synthase: purC (AvCA6_35320).
9) 1-(5'-Phosphoribosyl)-5-amino-4-(N-succinocarboxamide)-imidazole <=> 1-(5'-Phosphoribosyl)-5-amino-4-imidazolecarboxamide. 1-(5'-Phosphoribosyl)-5-amino-4-(N-succinocarboxamide)-imidazole <=> Fumarate + 1-(5'-Phosphoribosyl)-5-amino-4-imidazolecarboxamide (R04559, EC 4.3.2.2). Catalysed by adenylosuccinate lyase: purB (AvCA6_28380).
10) 1-(5'-Phosphoribosyl)-5-amino-4-imidazolecarboxamide => 1-(5'-Phosphoribosyl)-5-formamido-4-imidazolecarboxamide. 10-Formyltetrahydrofolate + 1-(5'-Phosphoribosyl)-5-amino-4-imidazolecarboxamide <=> Tetrahydrofolate + 1-(5'-Phosphoribosyl)-5-formamido-4-imidazolecarboxamide (R04560, EC 2.1.2.3). Catalysed by phosphoribosylaminoimidazolecarboxamide formyltransferase / IMP cyclohydrolase: purH (AvCA6_06890).
11) 1-(5'-Phosphoribosyl)-5-formamido-4-imidazolecarboxamide <=> IMP. IMP + H2O <=> 1-(5'-Phosphoribosyl)-5-formamido-4-imidazolecarboxamide (R01127, EC 3.5.4.10). Catalysed by phosphoribosylaminoimidazolecarboxamide formyltransferase / IMP cyclohydrolase: purH.

Adenine ribonucleotide degradation, AMP => Urate (module M00958, complete in this genome):
1) AMP => IMP. Reaction R00181. No gene is listed for this step.
2) IMP => Inosine. IMP + H2O <=> Inosine + Orthophosphate (R01126, EC 3.1.3.5, 3.1.3.-). Catalysed by 5'-nucleotidase: AvCA6_00130; 5'/3'-nucleotidase: surE (AvCA6_38710); GMP/IMP 5'-nucleotidase: AvCA6_05480.
3) From the substrate of step 1: AMP => Adenosine. AMP + H2O <=> Adenosine + Orthophosphate (R00183, EC 3.1.3.5). Catalysed by 5'-nucleotidase: AvCA6_00130; 5'/3'-nucleotidase: surE.
4) Adenosine => Inosine. Adenosine + H2O <=> Inosine + Ammonia (R01560, EC 3.5.4.4). Catalysed by purine-nucleoside/S-methyl-5'-thioadenosine phosphorylase / adenosine deaminase: AvCA6_11950.
5) Inosine <=> Hypoxanthine. Inosine + Orthophosphate <=> Hypoxanthine + alpha-D-Ribose 1-phosphate (R01863, EC 2.4.2.1). Catalysed by purine-nucleoside/S-methyl-5'-thioadenosine phosphorylase / adenosine deaminase: AvCA6_11950; purine/pyrimidine-nucleoside phosphorylase: AvCA6_29860.
6) Hypoxanthine => Xanthine. Hypoxanthine + NAD+ + H2O <=> Xanthine + NADH + H+ (R01768, EC 1.17.1.4). Catalysed by xanthine dehydrogenase small subunit: xdhA (AvCA6_22290); xanthine dehydrogenase large subunit: xdhB (AvCA6_22280).
7) Xanthine => Urate. Xanthine + NAD+ + H2O <=> Urate + NADH + H+ (R02103, EC 1.17.1.4). Catalysed by xanthine dehydrogenase small subunit: xdhA; xanthine dehydrogenase large subunit: xdhB.

Guanine ribonucleotide biosynthesis, IMP => GDP,GTP (module M00050, complete in this genome):
1) IMP => Xanthosine 5'-phosphate. IMP + NAD+ + H2O <=> Xanthosine 5'-phosphate + NADH + H+ (R01130, EC 1.1.1.205). Catalysed by IMP dehydrogenase: AvCA6_39730.
2) Xanthosine 5'-phosphate => GMP. ATP + Xanthosine 5'-phosphate + Ammonia <=> AMP + Diphosphate + GMP (R01230, EC 6.3.5.2). Catalysed by GMP synthase (glutamine-hydrolysing): guaA (AvCA6_39720), AvCA6_33160. Alternatively: ATP + Xanthosine 5'-phosphate + L-Glutamine + H2O <=> AMP + Diphosphate + GMP + L-Glutamate (R01231, EC 6.3.5.2). Catalysed by GMP synthase (glutamine-hydrolysing): guaA, AvCA6_33160.
3) GMP <=> GDP. ATP + GMP <=> ADP + GDP (R00332, EC 2.7.4.8). Catalysed by guanylate kinase: gmk (AvCA6_02830).
4) GDP <=> GTP. ATP + GDP <=> ADP + GTP (R00330, EC 2.7.4.6). Catalysed by nucleoside-diphosphate kinase: ndk (AvCA6_40330).

Adenine ribonucleotide biosynthesis, IMP => ADP,ATP (module M00049, complete in this genome):
1) IMP => N6-(1,2-Dicarboxyethyl)-AMP. GTP + IMP + L-Aspartate <=> GDP + Orthophosphate + N6-(1,2-Dicarboxyethyl)-AMP (R01135, EC 6.3.4.4). Catalysed by adenylosuccinate synthase: purA (AvCA6_07600).
2) N6-(1,2-Dicarboxyethyl)-AMP => AMP. N6-(1,2-Dicarboxyethyl)-AMP <=> Fumarate + AMP (R01083, EC 4.3.2.2). Catalysed by adenylosuccinate lyase: purB.
3) AMP <=> ADP. ATP + AMP <=> 2 ADP (R00127, EC 2.7.4.3). Catalysed by adenylate kinase: adk (AvCA6_39280).
4) ADP <=> ATP. ATP + NDP <=> ADP + Nucleoside triphosphate (R00331, EC 2.7.4.6). Catalysed by nucleoside-diphosphate kinase: ndk.

Deoxyribonucleotide biosynthesis, ADP/GDP/CDP/UDP => dATP/dGTP/dCTP/dUTP (module M00053, complete in this genome):
1) ADP => dADP. dADP + Thioredoxin disulfide + H2O <=> Thioredoxin + ADP (R02017, EC 1.17.4.1). Catalysed by ribonucleoside-diphosphate reductase alpha chain: AvCA6_00810, nrdA (AvCA6_33290); ribonucleoside-diphosphate reductase beta chain: nrdB (AvCA6_33300).
2) dADP <=> dATP. ATP + dADP <=> ADP + dATP (R01137, EC 2.7.4.6). Catalysed by nucleoside-diphosphate kinase: ndk.
3) New starting compound: GDP => dGDP. dGDP + Thioredoxin disulfide + H2O <=> GDP + Thioredoxin (R02019, EC 1.17.4.1). Catalysed by ribonucleoside-diphosphate reductase alpha chain: AvCA6_00810, nrdA; ribonucleoside-diphosphate reductase beta chain: nrdB.
4) dGDP <=> dGTP. ATP + dGDP <=> ADP + dGTP (R01857, EC 2.7.4.6). Catalysed by nucleoside-diphosphate kinase: ndk.
5) New starting compound: CDP => dCDP. dCDP + Thioredoxin disulfide + H2O <=> Thioredoxin + CDP (R02024, EC 1.17.4.1). Catalysed by ribonucleoside-diphosphate reductase alpha chain: AvCA6_00810, nrdA; ribonucleoside-diphosphate reductase beta chain: nrdB.
6) dCDP => dCTP. ATP + dCDP <=> ADP + dCTP (R02326, EC 2.7.4.6). Catalysed by nucleoside-diphosphate kinase: ndk.
7) New starting compound: UDP => dUDP. dUDP + Thioredoxin disulfide + H2O <=> Thioredoxin + UDP (R02018, EC 1.17.4.1). Catalysed by ribonucleoside-diphosphate reductase alpha chain: AvCA6_00810, nrdA; ribonucleoside-diphosphate reductase beta chain: nrdB.
8) dUDP => dUTP. ATP + dUDP <=> ADP + dUTP (R02331, EC 2.7.4.6). Catalysed by nucleoside-diphosphate kinase: ndk.

Guanine ribonucleotide degradation, GMP => Urate (module M00959, complete in this genome):
1) GMP => Guanosine. GMP + H2O <=> Guanosine + Orthophosphate (R01227, EC 3.1.3.5, 3.1.3.-). Catalysed by 5'-nucleotidase: AvCA6_00130; 5'/3'-nucleotidase: surE; GMP/IMP 5'-nucleotidase: AvCA6_05480.
2) Guanosine <=> Guanine. Guanosine + Orthophosphate <=> Guanine + alpha-D-Ribose 1-phosphate (R02147, EC 2.4.2.1). Catalysed by purine-nucleoside/S-methyl-5'-thioadenosine phosphorylase / adenosine deaminase: AvCA6_11950; purine/pyrimidine-nucleoside phosphorylase: AvCA6_29860.
3) Guanine => Xanthine. Guanine + H2O <=> Xanthine + Ammonia (R01676, EC 3.5.4.3). Catalysed by guanine deaminase: AvCA6_22260.
4) Xanthine => Urate. Reaction R02103 (xdhA, xdhB), as in step 7 of module M00958.

Purine degradation, xanthine => urea (module M00546, partly present):
1) Xanthine => Urate. Reaction R02103 (xdhA, xdhB), as in step 7 of module M00958.
2) Urate => 5-Hydroxyisourate. Reaction R02106 or R09514. No gene is listed for this step.
3) 5-Hydroxyisourate => 5-Hydroxy-2-oxo-4-ureido-2,5-dihydro-1H-imidazole-5-carboxylate. 5-Hydroxyisourate + H2O <=> 5-Hydroxy-2-oxo-4-ureido-2,5-dihydro-1H-imidazole-5-carboxylate (R06601, EC 3.5.2.17). Catalysed by 5-hydroxyisourate hydrolase: AvCA6_21140.
4) 5-Hydroxy-2-oxo-4-ureido-2,5-dihydro-1H-imidazole-5-carboxylate => (S)-Allantoin. 5-Hydroxy-2-oxo-4-ureido-2,5-dihydro-1H-imidazole-5-carboxylate <=> (S)-Allantoin + CO2 (R06604, EC 4.1.1.97). Catalysed by 2-oxo-4-hydroxy-4-carboxy-5-ureidoimidazoline decarboxylase: AvCA6_21120.
5) (S)-Allantoin <=> Allantoate. (S)-Allantoin + H2O <=> Allantoate (R02425, EC 3.5.2.5). Catalysed by allantoinase: AvCA6_21130.
6) Allantoate <=> Urea. Allantoate + H2O <=> (S)-Ureidoglycolate + Urea (R02422, EC 3.5.3.4). Catalysed by allantoicase: alc (AvCA6_21110).

Further reactions:
- D-Ribose 5-phosphate => 5-Phospho-alpha-D-ribose 1-diphosphate. ATP + D-Ribose 5-phosphate <=> AMP + 5-Phospho-alpha-D-ribose 1-diphosphate (R01049, EC 2.7.6.1). Catalysed by ribose-phosphate pyrophosphokinase: AvCA6_46210, AvCA6_41520.
- AMP => Adenine. AMP + H2O <=> Adenine + D-Ribose 5-phosphate (R00182, EC 3.2.2.4). Catalysed by AMP nucleosidase: AvCA6_09370; pyrimidine/purine-5'-nucleotide nucleosidase: AvCA6_27090.
- Adenine => Hypoxanthine. Adenine + H2O <=> Hypoxanthine + Ammonia (R01244, EC 3.5.4.2). Catalysed by adenine deaminase: AvCA6_22300.
- Hypoxanthine => IMP. IMP + Diphosphate <=> Hypoxanthine + 5-Phospho-alpha-D-ribose 1-diphosphate (R01132, EC 2.4.2.8). Catalysed by hypoxanthine phosphoribosyltransferase: hpt (AvCA6_41350).
- dAMP <=> dADP. ATP + dAMP <=> ADP + dADP (R01547, EC 2.7.4.3). Catalysed by adenylate kinase: adk.
- dAMP <=> Deoxyadenosine. dAMP + H2O <=> Deoxyadenosine + Orthophosphate (R02088, EC 3.1.3.5). Catalysed by 5'-nucleotidase: AvCA6_00130; 5'/3'-nucleotidase: surE.
- Adenosine <=> Adenine. Adenosine + Orthophosphate <=> Adenine + alpha-D-Ribose 1-phosphate (R01561, EC 2.4.2.1). Catalysed by purine-nucleoside/S-methyl-5'-thioadenosine phosphorylase / adenosine deaminase: AvCA6_11950; purine/pyrimidine-nucleoside phosphorylase: AvCA6_29860.
- Xanthine => Xanthosine 5'-phosphate. Xanthosine 5'-phosphate + Diphosphate <=> Xanthine + 5-Phospho-alpha-D-ribose 1-diphosphate (R02142, EC 2.4.2.22, 2.4.2.8). Catalysed by hypoxanthine phosphoribosyltransferase: hpt; xanthine phosphoribosyltransferase: xpt (AvCA6_47930).
- Xanthosine 5'-phosphate => Xanthosine. Xanthosine 5'-phosphate + H2O <=> Xanthosine + Orthophosphate (R02719, EC 3.1.3.5). Catalysed by 5'-nucleotidase: AvCA6_00130; 5'/3'-nucleotidase: surE.
- Xanthosine <=> Xanthine. Xanthosine + Orthophosphate <=> Xanthine + alpha-D-Ribose 1-phosphate (R02297, EC 2.4.2.1). Catalysed by purine/pyrimidine-nucleoside phosphorylase: AvCA6_29860.
- (S)-Ureidoglycolate <=> Urea + Glyoxylate. (S)-Ureidoglycolate <=> Glyoxylate + Urea (R00776, EC 4.3.2.3). Catalysed by ureidoglycolate lyase: AvCA6_21100.
- Urea => HCO3- + Ammonia. Urea + 2 H2O <=> HCO3- + 2 Ammonia (R13420, EC 3.5.1.5). Catalysed by urease subunit alpha: ureC (AvCA6_09880); urease subunit beta: ureB (AvCA6_09890); urease subunit gamma: ureA (AvCA6_09900).
- P1,P4-Bis(5'-adenosyl)tetraphosphate => ADP. P1,P4-Bis(5'-adenosyl)tetraphosphate + H2O <=> 2 ADP (R00125, EC 3.6.1.41). Catalysed by bis(5'-nucleosyl)-tetraphosphatase (symmetrical): apaH (AvCA6_46850).
- ATP => AMP. ATP + H2O <=> AMP + Diphosphate (R00087, EC 3.6.1.9). Catalysed by nucleoside triphosphate diphosphatase: mazG (AvCA6_36950).
- ATP => 3',5'-Cyclic AMP. ATP <=> 3',5'-Cyclic AMP + Diphosphate (R00089, EC 4.6.1.1). Catalysed by adenylate cyclase: cyaB (AvCA6_32750).
- 3',5'-Cyclic AMP => AMP. 3',5'-Cyclic AMP + H2O <=> AMP (R00191, EC 3.1.4.53). Catalysed by 3',5'-cyclic-AMP phosphodiesterase: AvCA6_43500.
- Guanine => GMP. GMP + Diphosphate <=> Guanine + 5-Phospho-alpha-D-ribose 1-diphosphate (R01229, EC 2.4.2.22, 2.4.2.8). Catalysed by hypoxanthine phosphoribosyltransferase: hpt; xanthine phosphoribosyltransferase: xpt.
- dGTP => dGMP. dGTP + H2O <=> dGMP + Diphosphate (R01855, EC 3.6.1.-). Catalysed by XTP/dITP diphosphohydrolase: rdgB (AvCA6_03010).
- dGMP <=> Deoxyguanosine. dGMP + H2O <=> Deoxyguanosine + Orthophosphate (R01968, EC 3.1.3.5). Catalysed by 5'-nucleotidase: AvCA6_00130; 5'/3'-nucleotidase: surE.
- dGMP <=> dGDP. ATP + dGMP <=> ADP + dGDP (R02090, EC 2.7.4.8). Catalysed by guanylate kinase: gmk.
- N6-Succino-2-amino-2'-deoxyadenylate => dZMP. N6-Succino-2-amino-2'-deoxyadenylate <=> dZMP + Fumarate (R12851, EC 4.3.2.2). Catalysed by adenylosuccinate lyase: purB.
- dZMP => dZDP. dZMP + ATP <=> dZDP + ADP (R12852, EC 2.7.4.8). Catalysed by guanylate kinase: gmk.
- dZDP => dZTP. dZDP + ATP <=> dZTP + ADP (R12853, EC 2.7.4.6). Catalysed by nucleoside-diphosphate kinase: ndk.
- dGTP => Deoxyguanosine. dGTP + H2O <=> Deoxyguanosine + Triphosphate (R01856, EC 3.1.5.1). Catalysed by dGTPase: AvCA6_18960.
- GTP => GMP. GTP + H2O <=> GMP + Diphosphate (R00426, EC 3.6.1.9). Catalysed by nucleoside triphosphate diphosphatase: mazG.
- GTP => Guanosine 3'-diphosphate 5'-triphosphate. ATP + GTP <=> AMP + Guanosine 3'-diphosphate 5'-triphosphate (R00429, EC 2.7.6.5). Catalysed by GTP pyrophosphokinase: ilvM (AvCA6_37060); GTP diphosphokinase / guanosine-3',5'-bis(diphosphate) 3'-diphosphatase: relA (AvCA6_02810).
- Guanosine 3'-diphosphate 5'-triphosphate <=> Guanosine 3',5'-bis(diphosphate). Guanosine 3'-diphosphate 5'-triphosphate + H2O <=> Guanosine 3',5'-bis(diphosphate) + Orthophosphate (R03409, EC 3.6.1.11, 3.6.1.40). Catalysed by exopolyphosphatase / guanosine-5'-triphosphate,3'-diphosphate pyrophosphatase: ppx (AvCA6_47430).
- Guanosine 3',5'-bis(diphosphate) <=> GDP. Guanosine 3',5'-bis(diphosphate) + H2O <=> GDP + Diphosphate (R00336, EC 3.1.7.2). Catalysed by GTP diphosphokinase / guanosine-3',5'-bis(diphosphate) 3'-diphosphatase: relA.
- GTP => 3',5'-Cyclic GMP. GTP <=> 3',5'-Cyclic GMP + Diphosphate (R00434, EC 4.6.1.1). Catalysed by adenylate cyclase: cyaB.
- IDP <=> ITP. ATP + IDP <=> ADP + ITP (R00722, EC 2.7.4.6). Catalysed by nucleoside-diphosphate kinase: ndk.
- ITP => IMP. ITP + H2O <=> IMP + Diphosphate (R00720, EC 3.6.1.66). Catalysed by XTP/dITP diphosphohydrolase: rdgB; nucleoside triphosphate diphosphatase: mazG.
- ADP-ribose => D-Ribose 5-phosphate. ADP-ribose + H2O <=> AMP + D-Ribose 5-phosphate (R01054, EC 3.6.1.13, 3.6.1.-). Catalysed by ADP-ribose diphosphatase: AvCA6_44580; ADP compounds hydrolase: nudE (AvCA6_05490).
- alpha-D-Ribose 1-phosphate <=> D-Ribose 5-phosphate (R01057, EC 5.4.2.2). Catalysed by phosphomannomutase / phosphoglucomutase: algC (AvCA6_02910).
- XTP => Xanthosine 5'-phosphate. XTP + H2O <=> Xanthosine 5'-phosphate + Diphosphate (R02720, EC 3.6.1.66). Catalysed by XTP/dITP diphosphohydrolase: rdgB.
- dIDP <=> dITP. ATP + dIDP <=> ADP + dITP (R03530, EC 2.7.4.6). Catalysed by nucleoside-diphosphate kinase: ndk.
- dITP => 2'-Deoxyinosine 5'-phosphate. dITP + H2O <=> 2'-Deoxyinosine 5'-phosphate + Diphosphate (R03531, EC 3.6.1.66). Catalysed by XTP/dITP diphosphohydrolase: rdgB.
- 3'-AMP => Adenosine. 3'-AMP + H2O <=> Adenosine + Orthophosphate (R01562, EC 3.1.3.6). Catalysed by 5'/3'-nucleotidase: surE.
- Guanosine 3'-phosphate => Guanosine. Guanosine 3'-phosphate + H2O <=> Guanosine + Orthophosphate (R02148, EC 3.1.3.6). Catalysed by 5'/3'-nucleotidase: surE.
- Sulfate => Adenylyl sulfate. ATP + Sulfate <=> Diphosphate + Adenylyl sulfate (R00529, EC 2.7.7.4). Catalysed by bifunctional enzyme CysN/CysC: cysN (AvCA6_12980); sulfate adenylyltransferase subunit 2: cysD (AvCA6_12970).
- Adenylyl sulfate => 3'-Phosphoadenylyl sulfate. ATP + Adenylyl sulfate <=> ADP + 3'-Phosphoadenylyl sulfate (R00509, EC 2.7.1.25). Catalysed by adenylylsulfate kinase: cysC2 (AvCA6_00500), cysC1 (AvCA6_16180), AvCA6_24694; bifunctional enzyme CysN/CysC: cysN.

Modules complete in this genome:
- De novo purine biosynthesis, PRPP + glutamine => IMP (M00048)
- Adenine ribonucleotide biosynthesis, IMP => ADP,ATP (M00049)
- Guanine ribonucleotide biosynthesis, IMP => GDP,GTP (M00050)
- Deoxyribonucleotide biosynthesis, ADP/GDP/CDP/UDP => dATP/dGTP/dCTP/dUTP (M00053)
- PRPP biosynthesis, ribose-5P => PRPP (M00005)
- Guanine ribonucleotide degradation, GMP => Urate (M00959)
- Adenine ribonucleotide degradation, AMP => Urate (M00958)
